One subsystem of iEcun (maureencarey/paradigm), a genome-scale metabolic model of an organism or community that the file does not name: 24 reactions and 6 genes.
The model file names no subsystems; reactions are grouped by the subsystem or pathway that their identifiers have in BiGG, VMH, KEGG or MetaCyc, so a group may be only a fragment of its pathway.

1. Glucose 6 phosphate isomerase, EC 5.3.1.9
   Beta D glucose 6 phosphate → D-Fructose 6-phosphate  (cytoplasm)

2. Phosphofructokinase, EC 2.7.1.11
   ATP + D-Fructose 6-phosphate → ADP + D-Fructose 1,6-bisphosphate + H+  (cytoplasm)

3. Alcohol dehydrogenase (ethanol, NADP), EC 1.1.1.184, 1.1.1.1, 1.1.1.2, 1.1.1.21, 1.1.1.71
   Ethanol + NADP+ → Acetaldehyde + H+ + NADPH  (cytoplasm)

4. Phosphoglucomutase, EC 5.4.2.5, 5.4.2.2
   D-Glucose 1-phosphate → Alpha-D-glucose 6 phosphate  (cytoplasm)

5. Glucose-6-phosphate isomerase (g6p-B), EC 5.3.1.9
   Beta D glucose 6 phosphate → Beta-D-Fructose 6-phosphate  (cytoplasm)

6. Phosphofructokinase, EC 2.7.1.11
   ATP + Beta-D-Fructose 6-phosphate → ADP + Beta-D-Fructose 1,6-bisphosphate + H+  (cytoplasm)
   Genes: AEWR_030620

7. Fructose-bisphosphate aldolase, flagellar, EC 4.1.2.13
   Beta-D-Fructose 1,6-bisphosphate → Dihydroxyacetone phosphate + Glyceraldehyde 3-phosphate  (cytoplasm)

8. Triose-phosphate isomerase, EC 5.3.1.1
   Dihydroxyacetone phosphate → Glyceraldehyde 3-phosphate  (cytoplasm)

9. Glyceraldehyde-3-phosphate dehydrogenase, EC 1.2.1.12, 1.2.1.59
   Glyceraldehyde 3-phosphate + NAD+ + Phosphate → 3-Phospho-D-glyceroyl phosphate + H+ + NADH  (cytoplasm)

10. Diphosphoglyceromutase, EC 5.4.2.4
   3-Phospho-D-glyceroyl phosphate → 2 3 Disphospho D glycerate + H+  (cytoplasm)

11. Glyceraldehyde-3-phosphate dehydrogenase (NAD(P)+) (phosphorylating), EC 1.2.1.59, 1.2.1.13
   3-Phospho-D-glyceroyl phosphate + H+ + NADPH → Glyceraldehyde 3-phosphate + NADP+ + Phosphate  (cytoplasm)
   Genes: AEWR_070750

12. Fructose-bisphosphate aldolase, EC 4.1.2.13
   Beta-D-Fructose 1,6-bisphosphate → Dihydroxyacetone phosphate + Glyceraldehyde 3-phosphate  (cytoplasm)

13. Fructose-bisphosphate aldolase, mitochondria, EC 4.1.2.13
   Beta-D-Fructose 1,6-bisphosphate → Dihydroxyacetone phosphate + Glyceraldehyde 3-phosphate  (cytoplasm)

14. Glucose-1-phosphate adenylyltransferase, EC 2.7.7.27
   ATP + D-Glucose 1-phosphate + H+ → ADPglucose + Diphosphate  (cytoplasm)
   Genes: AEWR_051370 or AEWR_100610

15. Sn-Glycerol-3-phosphate:NAD+ 2-oxidoreductase Glycerophospholipid metabolism EC:1.1.1.8, EC 1.1.1.94
   Glycerol 3-phosphate + NAD+ → Dihydroxyacetone phosphate + H+ + NADH  (cytoplasm)
   Genes: AEWR_050200

16. Hexokinase (D-glucose:ATP), EC 2.7.1.1, 2.7.1.2
   ATP + D-Glucose → ADP + D-Glucose 6-phosphate + H+  (cytoplasm)

17. Glucose-6-phosphate isomerase, EC 5.3.1.9
   D-Glucose 6-phosphate → D-Fructose 6-phosphate  (cytoplasm)

18. Pyruvate kinase, EC 2.7.1.40
   ADP + H+ + Phosphoenolpyruvate → ATP + Pyruvate  (cytoplasm)

19. Pyruvate dehydrogenase, EC 2.3.1.12, 1.8.1.4, 1.2.4.1, 1.2.1.51
   CoA + NAD+ + Pyruvate → Acetyl-CoA + CO2 + NADH  (cytoplasm)

20. Enolase, EC 4.2.1.11
   D-Glycerate 2-phosphate → H2O + Phosphoenolpyruvate  (cytoplasm)

21. Phosphoglycerate mutase, EC 5.4.2.1, 5.4.2.12, 5.4.2.11
   D-Glycerate 2-phosphate → 3-Phospho-D-glycerate  (cytoplasm)

22. Phosphoglycerate kinase, EC 2.7.2.3
   3-Phospho-D-glycerate + ATP → 3-Phospho-D-glyceroyl phosphate + ADP  (cytoplasm)

23. Phosphoglycerate mutase, flagellar, EC 5.4.2.1, 5.4.2.12, 5.4.2.11
   3-Phospho-D-glycerate → D-Glycerate 2-phosphate  (cytoplasm)
   Genes: AEWR_100980

24. Phosphoglycerate mutase, mitochondria, EC 5.4.2.1, 5.4.2.12, 5.4.2.11
   3-Phospho-D-glycerate → D-Glycerate 2-phosphate  (cytoplasm)
   Genes: AEWR_100980

Genes: AEWR_051370, AEWR_100610, AEWR_070750, AEWR_100980, AEWR_030620, AEWR_050200

Subsystem: Glycolysis / Gluconeogenesis